Pathway: Metabolic pathways - Lachnoclostridium sp. YL32 (part 1 of 6)
KEGG pathway lacy01100
Organism: Lachnoclostridium sp. YL32 (Prokaryotes > Bacteria > Clostridia > Lachnoclostridium)
Projected from a reference pathway through KEGG orthologs, so not all of it need apply to this organism.
Class: Pathway map

Fatty acid biosynthesis, elongation (module M00083, complete in this genome):
1. Acetyl-[acyl-carrier protein] + Malonyl-[acyl-carrier protein] <=> Acetoacetyl-[acp]. Acetyl-[acyl-carrier protein] + Malonyl-[acyl-carrier protein] <=> Acetoacetyl-[acp] + CO2 + Acyl-carrier protein (R04355, EC 2.3.1.179). Catalysed by 3-oxoacyl-[acyl-carrier-protein] synthase II: A4V08_16280.
2. Acetoacetyl-[acp] <=> (3R)-3-Hydroxybutanoyl-[acyl-carrier protein]. (3R)-3-Hydroxybutanoyl-[acyl-carrier protein] + NADP+ <=> Acetoacetyl-[acp] + NADPH + H+ (R04533, EC 1.1.1.100). Catalysed by 3-oxoacyl-[acyl-carrier protein] reductase: A4V08_07510, A4V08_16285, A4V08_21730, A4V08_22285.
3. (3R)-3-Hydroxybutanoyl-[acyl-carrier protein] <=> But-2-enoyl-[acyl-carrier protein]. (3R)-3-Hydroxybutanoyl-[acyl-carrier protein] <=> But-2-enoyl-[acyl-carrier protein] + H2O (R04428, EC 4.2.1.59). Catalysed by 3-hydroxyacyl-[acyl-carrier-protein] dehydratase: A4V08_16270.
4. But-2-enoyl-[acyl-carrier protein] <=> Butyryl-[acp]. Butyryl-[acp] + NAD+ <=> But-2-enoyl-[acyl-carrier protein] + NADH + H+ (R04429, EC 1.3.1.9). Catalysed by enoyl-[acyl-carrier protein] reductase II: A4V08_16295.
5. Butyryl-[acp] + Malonyl-[acyl-carrier protein] <=> 3-Oxohexanoyl-[acp]. Butyryl-[acp] + Malonyl-[acyl-carrier protein] <=> 3-Oxohexanoyl-[acp] + CO2 + Acyl-carrier protein (R04952, EC 2.3.1.179). Catalysed by 3-oxoacyl-[acyl-carrier-protein] synthase II: A4V08_16280.
6. 3-Oxohexanoyl-[acp] <=> (3R)-3-Hydroxyhexanoyl-[acyl-carrier protein]. (3R)-3-Hydroxyhexanoyl-[acyl-carrier protein] + NADP+ <=> 3-Oxohexanoyl-[acp] + NADPH + H+ (R04953, EC 1.1.1.100). Catalysed by 3-oxoacyl-[acyl-carrier protein] reductase: A4V08_07510, A4V08_16285, A4V08_21730, A4V08_22285.
7. (3R)-3-Hydroxyhexanoyl-[acyl-carrier protein] <=> trans-Hex-2-enoyl-[acp]. (3R)-3-Hydroxyhexanoyl-[acyl-carrier protein] <=> trans-Hex-2-enoyl-[acp] + H2O (R04954, EC 4.2.1.59). Catalysed by 3-hydroxyacyl-[acyl-carrier-protein] dehydratase: A4V08_16270.
8. trans-Hex-2-enoyl-[acp] <=> Hexanoyl-[acp]. Hexanoyl-[acp] + NAD+ <=> trans-Hex-2-enoyl-[acp] + NADH + H+ (R04955, EC 1.3.1.9). Catalysed by enoyl-[acyl-carrier protein] reductase II: A4V08_16295.
9. Hexanoyl-[acp] + Malonyl-[acyl-carrier protein] <=> 3-Oxooctanoyl-[acp]. Hexanoyl-[acp] + Malonyl-[acyl-carrier protein] <=> 3-Oxooctanoyl-[acp] + CO2 + Acyl-carrier protein (R04957, EC 2.3.1.179). Catalysed by 3-oxoacyl-[acyl-carrier-protein] synthase II: A4V08_16280.
10. 3-Oxooctanoyl-[acp] <=> (3R)-3-Hydroxyoctanoyl-[acyl-carrier protein]. (3R)-3-Hydroxyoctanoyl-[acyl-carrier protein] + NADP+ <=> 3-Oxooctanoyl-[acp] + NADPH + H+ (R04536, EC 1.1.1.100). Catalysed by 3-oxoacyl-[acyl-carrier protein] reductase: A4V08_07510, A4V08_16285, A4V08_21730, A4V08_22285.
11. (3R)-3-Hydroxyoctanoyl-[acyl-carrier protein] <=> trans-Oct-2-enoyl-[acp]. (3R)-3-Hydroxyoctanoyl-[acyl-carrier protein] <=> trans-Oct-2-enoyl-[acp] + H2O (R04537, EC 4.2.1.59). Catalysed by 3-hydroxyacyl-[acyl-carrier-protein] dehydratase: A4V08_16270.
12. trans-Oct-2-enoyl-[acp] <=> Octanoyl-[acp]. Octanoyl-[acp] + NAD+ <=> trans-Oct-2-enoyl-[acp] + NADH + H+ (R04958, EC 1.3.1.9). Catalysed by enoyl-[acyl-carrier protein] reductase II: A4V08_16295.
13. Octanoyl-[acp] + Malonyl-[acyl-carrier protein] <=> 3-Oxodecanoyl-[acp]. Octanoyl-[acp] + Malonyl-[acyl-carrier protein] <=> 3-Oxodecanoyl-[acp] + CO2 + Acyl-carrier protein (R04960, EC 2.3.1.179). Catalysed by 3-oxoacyl-[acyl-carrier-protein] synthase II: A4V08_16280.
14. 3-Oxodecanoyl-[acp] <=> (3R)-3-Hydroxydecanoyl-[acyl-carrier protein]. (3R)-3-Hydroxydecanoyl-[acyl-carrier protein] + NADP+ <=> 3-Oxodecanoyl-[acp] + NADPH (R04534, EC 1.1.1.100). Catalysed by 3-oxoacyl-[acyl-carrier protein] reductase: A4V08_07510, A4V08_16285, A4V08_21730, A4V08_22285.
15. (3R)-3-Hydroxydecanoyl-[acyl-carrier protein] <=> trans-Dec-2-enoyl-[acp]. (3R)-3-Hydroxydecanoyl-[acyl-carrier protein] <=> trans-Dec-2-enoyl-[acp] + H2O (R04535, EC 4.2.1.59). Catalysed by 3-hydroxyacyl-[acyl-carrier-protein] dehydratase: A4V08_16270.
16. trans-Dec-2-enoyl-[acp] <=> Decanoyl-[acp]. Decanoyl-[acp] + NAD+ <=> trans-Dec-2-enoyl-[acp] + NADH + H+ (R04961, EC 1.3.1.9). Catalysed by enoyl-[acyl-carrier protein] reductase II: A4V08_16295.
17. Decanoyl-[acp] + Malonyl-[acyl-carrier protein] <=> 3-Oxododecanoyl-[acp]. Decanoyl-[acp] + Malonyl-[acyl-carrier protein] <=> 3-Oxododecanoyl-[acp] + CO2 + Acyl-carrier protein (R04963, EC 2.3.1.179). Catalysed by 3-oxoacyl-[acyl-carrier-protein] synthase II: A4V08_16280.
18. 3-Oxododecanoyl-[acp] <=> (3R)-3-Hydroxydodecanoyl-[acyl-carrier protein]. (3R)-3-Hydroxydodecanoyl-[acyl-carrier protein] + NADP+ <=> 3-Oxododecanoyl-[acp] + NADPH + H+ (R04964, EC 1.1.1.100). Catalysed by 3-oxoacyl-[acyl-carrier protein] reductase: A4V08_07510, A4V08_16285, A4V08_21730, A4V08_22285.
19. (3R)-3-Hydroxydodecanoyl-[acyl-carrier protein] <=> trans-Dodec-2-enoyl-[acp]. (3R)-3-Hydroxydodecanoyl-[acyl-carrier protein] <=> trans-Dodec-2-enoyl-[acp] + H2O (R04965, EC 4.2.1.59). Catalysed by 3-hydroxyacyl-[acyl-carrier-protein] dehydratase: A4V08_16270.
20. trans-Dodec-2-enoyl-[acp] <=> Dodecanoyl-[acyl-carrier protein]. Dodecanoyl-[acyl-carrier protein] + NAD+ <=> trans-Dodec-2-enoyl-[acp] + NADH + H+ (R04724, EC 1.3.1.9). Catalysed by enoyl-[acyl-carrier protein] reductase II: A4V08_16295.
21. Dodecanoyl-[acyl-carrier protein] + Malonyl-[acyl-carrier protein] <=> 3-Oxotetradecanoyl-[acp]. Dodecanoyl-[acyl-carrier protein] + Malonyl-[acyl-carrier protein] <=> 3-Oxotetradecanoyl-[acp] + CO2 + Acyl-carrier protein (R04726, EC 2.3.1.179). Catalysed by 3-oxoacyl-[acyl-carrier-protein] synthase II: A4V08_16280.
22. 3-Oxotetradecanoyl-[acp] <=> (3R)-3-Hydroxytetradecanoyl-[acyl-carrier protein]. (3R)-3-Hydroxytetradecanoyl-[acyl-carrier protein] + NADP+ <=> 3-Oxotetradecanoyl-[acp] + NADPH + H+ (R04566, EC 1.1.1.100). Catalysed by 3-oxoacyl-[acyl-carrier protein] reductase: A4V08_07510, A4V08_16285, A4V08_21730, A4V08_22285.
23. (3R)-3-Hydroxytetradecanoyl-[acyl-carrier protein] <=> trans-Tetradec-2-enoyl-[acp]. (3R)-3-Hydroxytetradecanoyl-[acyl-carrier protein] <=> trans-Tetradec-2-enoyl-[acp] + H2O (R04568, EC 4.2.1.59). Catalysed by 3-hydroxyacyl-[acyl-carrier-protein] dehydratase: A4V08_16270.
24. trans-Tetradec-2-enoyl-[acp] <=> Tetradecanoyl-[acp]. Tetradecanoyl-[acp] + NAD+ <=> trans-Tetradec-2-enoyl-[acp] + NADH + H+ (R04966, EC 1.3.1.9). Catalysed by enoyl-[acyl-carrier protein] reductase II: A4V08_16295.
25. Tetradecanoyl-[acp] + Malonyl-[acyl-carrier protein] <=> 3-Oxohexadecanoyl-[acp]. Tetradecanoyl-[acp] + Malonyl-[acyl-carrier protein] <=> 3-Oxohexadecanoyl-[acp] + CO2 + Acyl-carrier protein (R04968, EC 2.3.1.179). Catalysed by 3-oxoacyl-[acyl-carrier-protein] synthase II: A4V08_16280.
26. 3-Oxohexadecanoyl-[acp] <=> (3R)-3-Hydroxypalmitoyl-[acyl-carrier protein]. (3R)-3-Hydroxypalmitoyl-[acyl-carrier protein] + NADP+ <=> 3-Oxohexadecanoyl-[acp] + NADPH + H+ (R04543, EC 1.1.1.100). Catalysed by 3-oxoacyl-[acyl-carrier protein] reductase: A4V08_07510, A4V08_16285, A4V08_21730, A4V08_22285.
27. (3R)-3-Hydroxypalmitoyl-[acyl-carrier protein] <=> trans-Hexadec-2-enoyl-[acp]. (3R)-3-Hydroxypalmitoyl-[acyl-carrier protein] <=> trans-Hexadec-2-enoyl-[acp] + H2O (R04544, EC 4.2.1.59). Catalysed by 3-hydroxyacyl-[acyl-carrier-protein] dehydratase: A4V08_16270.
28. trans-Hexadec-2-enoyl-[acp] <=> Hexadecanoyl-[acp]. Hexadecanoyl-[acp] + NAD+ <=> trans-Hexadec-2-enoyl-[acp] + NADH + H+ (R04969, EC 1.3.1.9). Catalysed by enoyl-[acyl-carrier protein] reductase II: A4V08_16295.

Pentose phosphate pathway (Pentose phosphate cycle) (module M00004, complete in this genome):
1. beta-D-Glucose 6-phosphate <=> D-Glucono-1,5-lactone 6-phosphate. beta-D-Glucose 6-phosphate + NADP+ <=> D-Glucono-1,5-lactone 6-phosphate + NADPH + H+ (R02736, EC 1.1.1.363, 1.1.1.49). Catalysed by glucose-6-phosphate 1-dehydrogenase: A4V08_13995. Alternatively: beta-D-Glucose 6-phosphate + NAD+ <=> D-Glucono-1,5-lactone 6-phosphate + NADH + H+ (R10907, EC 1.1.1.363). Catalysed by glucose-6-phosphate 1-dehydrogenase: A4V08_13995.
2. D-Glucono-1,5-lactone 6-phosphate <=> 6-Phospho-D-gluconate. D-Glucono-1,5-lactone 6-phosphate + H2O <=> 6-Phospho-D-gluconate (R02035, EC 3.1.1.31). Catalysed by 6-phosphogluconolactonase: A4V08_13985, A4V08_18985.
3. 6-Phospho-D-gluconate <=> D-Ribulose 5-phosphate. 6-Phospho-D-gluconate + NADP+ <=> D-Ribulose 5-phosphate + CO2 + NADPH + H+ (R01528, EC 1.1.1.44). Catalysed by 6-phosphogluconate dehydrogenase: A4V08_13990. Alternatively: 6-Phospho-D-gluconate + NAD+ <=> D-Ribulose 5-phosphate + CO2 + NADH + H+ (R10221, EC 1.1.1.343). Catalysed by 6-phosphogluconate dehydrogenase: A4V08_13990.
4. D-Ribulose 5-phosphate <=> D-Xylulose 5-phosphate (R01529, EC 5.1.3.1). Catalysed by ribulose-phosphate 3-epimerase: A4V08_02570, A4V08_06590, A4V08_33465.
5. From the product of step 3: D-Ribulose 5-phosphate <=> D-Ribose 5-phosphate. D-Ribose 5-phosphate <=> D-Ribulose 5-phosphate (R01056, EC 5.3.1.6). Catalysed by ribose 5-phosphate isomerase B: A4V08_04225, A4V08_18995, A4V08_22370.
6. D-Ribose 5-phosphate + D-Xylulose 5-phosphate <=> Sedoheptulose 7-phosphate + D-Glyceraldehyde 3-phosphate. Sedoheptulose 7-phosphate + D-Glyceraldehyde 3-phosphate <=> D-Ribose 5-phosphate + D-Xylulose 5-phosphate (R01641, EC 2.2.1.1). Catalysed by transketolase: A4V08_04275, A4V08_04280, A4V08_09110, A4V08_11800, A4V08_18865, A4V08_18870, A4V08_19605, A4V08_19610, A4V08_21465, A4V08_21475, A4V08_24915, A4V08_24920, A4V08_28595, A4V08_28600.
7. Sedoheptulose 7-phosphate + D-Glyceraldehyde 3-phosphate <=> D-Erythrose 4-phosphate + D-Fructose 6-phosphate (R08575, EC 2.2.1.2). Catalysed by transaldolase: A4V08_18725.
8. D-Erythrose 4-phosphate + D-Xylulose 5-phosphate <=> D-Fructose 6-phosphate + D-Glyceraldehyde 3-phosphate. D-Fructose 6-phosphate + D-Glyceraldehyde 3-phosphate <=> D-Erythrose 4-phosphate + D-Xylulose 5-phosphate (R01067, EC 2.2.1.1). Catalysed by transketolase: A4V08_04275, A4V08_04280, A4V08_09110, A4V08_11800, A4V08_18865, A4V08_18870, A4V08_19605, A4V08_19610, A4V08_21465, A4V08_21475, A4V08_24915, A4V08_24920, A4V08_28595, A4V08_28600.
9. D-Fructose 6-phosphate <=> alpha-D-Glucose 6-phosphate. alpha-D-Glucose 6-phosphate <=> D-Fructose 6-phosphate (R13199, EC 5.3.1.9). Catalysed by glucose-6-phosphate isomerase: A4V08_14990.
10. alpha-D-Glucose 6-phosphate <=> beta-D-Glucose 6-phosphate (R02739, EC 5.3.1.9). Catalysed by glucose-6-phosphate isomerase: A4V08_14990.

Valine/isoleucine biosynthesis, pyruvate => valine / 2-oxobutanoate => isoleucine (module M00019, complete in this genome):
1. Pyruvate <=> (S)-2-Acetolactate. (S)-2-Acetolactate + CO2 <=> 2 Pyruvate (R00226, EC 2.2.1.6). Catalysed by acetolactate synthase I/II/III large subunit: A4V08_21450, A4V08_21950, A4V08_23505; acetolactate synthase I/III small subunit: A4V08_06960.
2. (S)-2-Acetolactate <=> 3-Hydroxy-3-methyl-2-oxobutanoic acid (R05071, EC 1.1.1.86). Catalysed by ketol-acid reductoisomerase: A4V08_06955.
3. 3-Hydroxy-3-methyl-2-oxobutanoic acid => (R)-2,3-Dihydroxy-3-methylbutanoate. (R)-2,3-Dihydroxy-3-methylbutanoate + NADP+ <=> 3-Hydroxy-3-methyl-2-oxobutanoic acid + NADPH + H+ (R04440, EC 1.1.1.86). Catalysed by ketol-acid reductoisomerase: A4V08_06955.
- Alternative to steps 2-3: (S)-2-Acetolactate => (R)-2,3-Dihydroxy-3-methylbutanoate. (R)-2,3-Dihydroxy-3-methylbutanoate + NADP+ <=> (S)-2-Acetolactate + NADPH + H+ (R04439, EC 1.1.1.86). Catalysed by ketol-acid reductoisomerase: A4V08_06955.
4. (R)-2,3-Dihydroxy-3-methylbutanoate <=> 3-Methyl-2-oxobutanoic acid. (R)-2,3-Dihydroxy-3-methylbutanoate <=> 3-Methyl-2-oxobutanoic acid + H2O (R04441, EC 4.2.1.9). Catalysed by dihydroxy-acid dehydratase: A4V08_07745, A4V08_09265, A4V08_14520, A4V08_23500.
5. 3-Methyl-2-oxobutanoic acid <=> L-Valine. L-Valine + 2-Oxoglutarate <=> 3-Methyl-2-oxobutanoic acid + L-Glutamate (R01214, EC 2.6.1.42). Catalysed by branched-chain amino acid aminotransferase: A4V08_13560.
6. New starting compound: 2-Oxobutanoate <=> (S)-2-Aceto-2-hydroxybutanoate. Pyruvate + 2-Oxobutanoate <=> (S)-2-Aceto-2-hydroxybutanoate + CO2 (R08648, EC 2.2.1.6). Catalysed by acetolactate synthase I/II/III large subunit: A4V08_21450, A4V08_21950, A4V08_23505; acetolactate synthase I/III small subunit: A4V08_06960.
7. (S)-2-Aceto-2-hydroxybutanoate <=> (R)-3-Hydroxy-3-methyl-2-oxopentanoate (R05069, EC 1.1.1.86). Catalysed by ketol-acid reductoisomerase: A4V08_06955.
8. (R)-3-Hydroxy-3-methyl-2-oxopentanoate => (R)-2,3-Dihydroxy-3-methylpentanoate. (R)-2,3-Dihydroxy-3-methylpentanoate + NADP+ <=> (R)-3-Hydroxy-3-methyl-2-oxopentanoate + NADPH + H+ (R05068, EC 1.1.1.86). Catalysed by ketol-acid reductoisomerase: A4V08_06955.
9. (R)-2,3-Dihydroxy-3-methylpentanoate <=> (S)-3-Methyl-2-oxopentanoic acid. (R)-2,3-Dihydroxy-3-methylpentanoate <=> (S)-3-Methyl-2-oxopentanoic acid + H2O (R05070, EC 4.2.1.9). Catalysed by dihydroxy-acid dehydratase: A4V08_07745, A4V08_09265, A4V08_14520, A4V08_23500.
10. (S)-3-Methyl-2-oxopentanoic acid <=> L-Isoleucine. L-Isoleucine + 2-Oxoglutarate <=> (S)-3-Methyl-2-oxopentanoic acid + L-Glutamate (R02199, EC 2.6.1.42). Catalysed by branched-chain amino acid aminotransferase: A4V08_13560.

Histidine biosynthesis, PRPP => histidine (module M00026, complete in this genome):
1. 5-Phospho-alpha-D-ribose 1-diphosphate <=> 1-(5-Phospho-D-ribosyl)-ATP. 1-(5-Phospho-D-ribosyl)-ATP + Diphosphate <=> ATP + 5-Phospho-alpha-D-ribose 1-diphosphate (R01071, EC 2.4.2.17). Catalysed by ATP phosphoribosyltransferase: A4V08_34925; ATP phosphoribosyltransferase regulatory subunit: A4V08_34920.
2. 1-(5-Phospho-D-ribosyl)-ATP <=> Phosphoribosyl-AMP. 1-(5-Phospho-D-ribosyl)-ATP + H2O <=> Phosphoribosyl-AMP + Diphosphate (R04035, EC 3.6.1.31). Catalysed by phosphoribosyl-AMP cyclohydrolase / phosphoribosyl-ATP pyrophosphohydrolase: A4V08_34950.
3. Phosphoribosyl-AMP <=> 5-(5-Phospho-D-ribosylaminoformimino)-1-(5-phosphoribosyl)-imidazole-4-carboxamide. Phosphoribosyl-AMP + H2O <=> 5-(5-Phospho-D-ribosylaminoformimino)-1-(5-phosphoribosyl)-imidazole-4-carboxamide (R04037, EC 3.5.4.19). Catalysed by phosphoribosyl-AMP cyclohydrolase / phosphoribosyl-ATP pyrophosphohydrolase: A4V08_34950.
4. 5-(5-Phospho-D-ribosylaminoformimino)-1-(5-phosphoribosyl)-imidazole-4-carboxamide <=> N-(5'-Phospho-D-1'-ribulosylformimino)-5-amino-1-(5''-phospho-D-ribosyl)-4-imidazolecarboxamide (R04640, EC 5.3.1.16). Catalysed by phosphoribosylformimino-5-aminoimidazole carboxamide ribotide isomerase: A4V08_34945.
5. N-(5'-Phospho-D-1'-ribulosylformimino)-5-amino-1-(5''-phospho-D-ribosyl)-4-imidazolecarboxamide <=> D-erythro-1-(Imidazol-4-yl)glycerol 3-phosphate. N-(5'-Phospho-D-1'-ribulosylformimino)-5-amino-1-(5''-phospho-D-ribosyl)-4-imidazolecarboxamide + L-Glutamine <=> D-erythro-1-(Imidazol-4-yl)glycerol 3-phosphate + 1-(5'-Phosphoribosyl)-5-amino-4-imidazolecarboxamide + L-Glutamate (R04558, EC 4.3.2.10). Catalysed by imidazole glycerol-phosphate synthase subunit HisF: A4V08_08775; imidazole glycerol-phosphate synthase subunit HisH: A4V08_08780.
6. D-erythro-1-(Imidazol-4-yl)glycerol 3-phosphate <=> 3-(Imidazol-4-yl)-2-oxopropyl phosphate. D-erythro-1-(Imidazol-4-yl)glycerol 3-phosphate <=> 3-(Imidazol-4-yl)-2-oxopropyl phosphate + H2O (R03457, EC 4.2.1.19). Catalysed by imidazoleglycerol-phosphate dehydratase: A4V08_34935.
7. 3-(Imidazol-4-yl)-2-oxopropyl phosphate <=> L-Histidinol phosphate. L-Histidinol phosphate + 2-Oxoglutarate <=> 3-(Imidazol-4-yl)-2-oxopropyl phosphate + L-Glutamate (R03243, EC 2.6.1.9). Catalysed by histidinol-phosphate aminotransferase: A4V08_33320.
8. L-Histidinol phosphate <=> L-Histidinol. L-Histidinol phosphate + H2O <=> L-Histidinol + Orthophosphate (R03013, EC 3.1.3.15). Catalysed by histidinol-phosphatase (PHP family): A4V08_29105.
9. L-Histidinol <=> L-Histidinal. L-Histidinol + NAD+ <=> L-Histidinal + NADH + H+ (R03012, EC 1.1.1.23). Catalysed by histidinol dehydrogenase: A4V08_34930.
10. L-Histidinal <=> L-Histidine. L-Histidinal + H2O + NAD+ <=> L-Histidine + NADH + H+ (R01163, EC 1.1.1.23). Catalysed by histidinol dehydrogenase: A4V08_34930.

Glycolysis (Embden-Meyerhof pathway), glucose => pyruvate (module M00001, complete in this genome):
1. alpha-D-Glucose <=> alpha-D-Glucose 6-phosphate. ATP + alpha-D-Glucose <=> ADP + alpha-D-Glucose 6-phosphate (R01786, EC 2.7.1.2). Catalysed by glucokinase: A4V08_02470, A4V08_19865, A4V08_34755.
2. alpha-D-Glucose 6-phosphate <=> D-Fructose 6-phosphate. Reaction R13199 (A4V08_14990), as in step 9 of module M00004.
3. D-Fructose 6-phosphate <=> D-Fructose 1,6-bisphosphate. ATP + D-Fructose 6-phosphate <=> ADP + D-Fructose 1,6-bisphosphate (R00756, EC 2.7.1.11). Catalysed by 6-phosphofructokinase 1: A4V08_04110; ATP-dependent phosphofructokinase / diphosphate-dependent phosphofructokinase: A4V08_08700, A4V08_15790, A4V08_21590, A4V08_22360, A4V08_22650, A4V08_33810, A4V08_33840.
4. D-Fructose 1,6-bisphosphate <=> Glycerone phosphate + D-Glyceraldehyde 3-phosphate (R01068, EC 4.1.2.13). Catalysed by fructose-bisphosphate aldolase, class I: A4V08_33435; fructose-bisphosphate aldolase, class II: A4V08_03065, A4V08_05985, A4V08_13005, A4V08_13860, A4V08_16510, A4V08_19530, A4V08_20965, A4V08_21585, A4V08_23590.
5. Glycerone phosphate <=> D-Glyceraldehyde 3-phosphate. D-Glyceraldehyde 3-phosphate <=> Glycerone phosphate (R01015, EC 5.3.1.1). Catalysed by triosephosphate isomerase (TIM): A4V08_21595, A4V08_29120.
6. D-Glyceraldehyde 3-phosphate <=> 3-Phospho-D-glyceroyl phosphate. D-Glyceraldehyde 3-phosphate + Orthophosphate + NAD+ <=> 3-Phospho-D-glyceroyl phosphate + NADH + H+ (R01061, EC 1.2.1.12). Catalysed by glyceraldehyde 3-phosphate dehydrogenase (phosphorylating): A4V08_29110.
7. 3-Phospho-D-glyceroyl phosphate <=> 3-Phospho-D-glycerate. ATP + 3-Phospho-D-glycerate <=> ADP + 3-Phospho-D-glyceroyl phosphate (R01512, EC 2.7.2.3). Catalysed by phosphoglycerate kinase: A4V08_29115.
8. 3-Phospho-D-glycerate <=> 2-Phospho-D-glycerate. 2-Phospho-D-glycerate <=> 3-Phospho-D-glycerate (R01518, EC 5.4.2.12). Catalysed by 2,3-bisphosphoglycerate-independent phosphoglycerate mutase: A4V08_29125.
9. 2-Phospho-D-glycerate <=> Phosphoenolpyruvate. 2-Phospho-D-glycerate <=> Phosphoenolpyruvate + H2O (R00658, EC 4.2.1.11). Catalysed by enolase 1/2/3: A4V08_08140.
10. Phosphoenolpyruvate <=> Pyruvate. ATP + Pyruvate <=> ADP + Phosphoenolpyruvate (R00200, EC 2.7.1.40). Catalysed by pyruvate kinase: A4V08_25030.

Lysine biosynthesis, DAP aminotransferase pathway, aspartate => lysine (module M00527, complete in this genome):
1. L-Aspartate <=> 4-Phospho-L-aspartate. ATP + L-Aspartate <=> ADP + 4-Phospho-L-aspartate (R00480, EC 2.7.2.4). Catalysed by aspartate kinase: A4V08_12205, A4V08_33905.
2. 4-Phospho-L-aspartate <=> L-Aspartate 4-semialdehyde. L-Aspartate 4-semialdehyde + Orthophosphate + NADP+ <=> 4-Phospho-L-aspartate + NADPH + H+ (R02291, EC 1.2.1.11). Catalysed by aspartate-semialdehyde dehydrogenase: A4V08_01695.
3. L-Aspartate 4-semialdehyde <=> (2S,4S)-4-Hydroxy-2,3,4,5-tetrahydrodipicolinate. L-Aspartate 4-semialdehyde + Pyruvate <=> (2S,4S)-4-Hydroxy-2,3,4,5-tetrahydrodipicolinate + H2O (R10147, EC 4.3.3.7). Catalysed by 4-hydroxy-tetrahydrodipicolinate synthase: A4V08_00925, A4V08_03075, A4V08_07685, A4V08_08480, A4V08_10350, A4V08_34250.
4. (2S,4S)-4-Hydroxy-2,3,4,5-tetrahydrodipicolinate <=> 2,3,4,5-Tetrahydrodipicolinate. 2,3,4,5-Tetrahydrodipicolinate + NAD+ + H2O <=> (2S,4S)-4-Hydroxy-2,3,4,5-tetrahydrodipicolinate + NADH + H+ (R04198, EC 1.17.1.8). Catalysed by 4-hydroxy-tetrahydrodipicolinate reductase: A4V08_34255. Alternatively: 2,3,4,5-Tetrahydrodipicolinate + NADP+ + H2O <=> (2S,4S)-4-Hydroxy-2,3,4,5-tetrahydrodipicolinate + NADPH + H+ (R04199, EC 1.17.1.8). Catalysed by 4-hydroxy-tetrahydrodipicolinate reductase: A4V08_34255.
5. 2,3,4,5-Tetrahydrodipicolinate <=> LL-2,6-Diaminoheptanedioate. LL-2,6-Diaminoheptanedioate + 2-Oxoglutarate <=> 2,3,4,5-Tetrahydrodipicolinate + L-Glutamate + H2O (R07613, EC 2.6.1.83). Catalysed by LL-diaminopimelate aminotransferase: A4V08_26075.
6. LL-2,6-Diaminoheptanedioate <=> meso-2,6-Diaminoheptanedioate (R02735, EC 5.1.1.7). Catalysed by diaminopimelate epimerase: A4V08_26055, A4V08_26070.
7. meso-2,6-Diaminoheptanedioate <=> L-Lysine. meso-2,6-Diaminoheptanedioate <=> L-Lysine + CO2 (R00451, EC 4.1.1.20). Catalysed by diaminopimelate decarboxylase: A4V08_25035.

Gluconeogenesis, oxaloacetate => fructose-6P (module M00003, complete in this genome):
1. Oxaloacetate <=> Phosphoenolpyruvate. ATP + Oxaloacetate <=> ADP + Phosphoenolpyruvate + CO2 (R00341, EC 4.1.1.49). Catalysed by phosphoenolpyruvate carboxykinase (ATP): A4V08_33260.
2. Phosphoenolpyruvate <=> 2-Phospho-D-glycerate. Reaction R00658 (A4V08_08140), as in step 9 of module M00001.
3. 2-Phospho-D-glycerate <=> 3-Phospho-D-glycerate. Reaction R01518 (A4V08_29125), as in step 8 of module M00001.
4. 3-Phospho-D-glycerate <=> 3-Phospho-D-glyceroyl phosphate. Reaction R01512 (A4V08_29115), as in step 7 of module M00001.
5. 3-Phospho-D-glyceroyl phosphate <=> D-Glyceraldehyde 3-phosphate. Reaction R01061 (A4V08_29110), as in step 6 of module M00001.
6. D-Glyceraldehyde 3-phosphate <=> Glycerone phosphate. Reaction R01015 (A4V08_21595, A4V08_29120), as in step 5 of module M00001.
7. Glycerone phosphate + D-Glyceraldehyde 3-phosphate <=> D-Fructose 1,6-bisphosphate. Reaction R01068 (A4V08_33435, A4V08_03065, A4V08_05985, A4V08_13005, A4V08_13860, A4V08_16510, A4V08_19530, A4V08_20965, A4V08_21585, A4V08_23590), as in step 4 of module M00001.
8. D-Fructose 1,6-bisphosphate <=> D-Fructose 6-phosphate. D-Fructose 1,6-bisphosphate + H2O <=> D-Fructose 6-phosphate + Orthophosphate (R00762, EC 3.1.3.11). Catalysed by fructose-1,6-bisphosphatase III: A4V08_01740, A4V08_23920.

NAD biosynthesis, aspartate => quinolinate => NAD (module M00115, complete in this genome):
1. L-Aspartate <=> Iminoaspartate. L-Aspartate + Oxygen <=> Iminoaspartate + Hydrogen peroxide (R00481, EC 1.4.3.16). Catalysed by L-aspartate oxidase: A4V08_34990. Alternatively: L-Aspartate + NAD+ <=> Iminoaspartate + NADH + H+ (R07410, EC 1.4.1.21). Catalysed by aspartate dehydrogenase: A4V08_25555. Alternatively: L-Aspartate + NADP+ <=> Iminoaspartate + NADPH + H+ (R07407, EC 1.4.1.21). Catalysed by aspartate dehydrogenase: A4V08_25555.
2. Iminoaspartate <=> Quinolinate. Quinolinate + 2 H2O + Orthophosphate <=> Iminoaspartate + Glycerone phosphate (R04292, EC 2.5.1.72). Catalysed by quinolinate synthase: A4V08_34995.
3. Quinolinate <=> Nicotinate D-ribonucleotide. Nicotinate D-ribonucleotide + Diphosphate + CO2 <=> Quinolinate + 5-Phospho-alpha-D-ribose 1-diphosphate (R03348, EC 2.4.2.19). Catalysed by nicotinate-nucleotide pyrophosphorylase (carboxylating): A4V08_34985.
4. Nicotinate D-ribonucleotide <=> Deamino-NAD+. ATP + Nicotinate D-ribonucleotide <=> Diphosphate + Deamino-NAD+ (R03005, EC 2.7.7.18). Catalysed by nicotinate-nucleotide adenylyltransferase: A4V08_00465.
5. Deamino-NAD+ <=> NAD+. ATP + Deamino-NAD+ + L-Glutamine + H2O <=> AMP + Diphosphate + NAD+ + L-Glutamate (R00257, EC 6.3.5.1). Catalysed by NAD+ synthase (glutamine-hydrolysing): A4V08_05430.

UDP-MurNAc biosynthesis, Fru-6P => UDP-MurNAc (module M00995, complete in this genome):
1. D-Fructose 6-phosphate <=> D-Glucosamine 6-phosphate. L-Glutamine + D-Fructose 6-phosphate <=> L-Glutamate + D-Glucosamine 6-phosphate (R00768, EC 2.6.1.16). Catalysed by glutamine---fructose-6-phosphate transaminase (isomerizing): A4V08_00660.
2. D-Glucosamine 6-phosphate <=> alpha-D-Glucosamine 1-phosphate. alpha-D-Glucosamine 1-phosphate <=> D-Glucosamine 6-phosphate (R02060, EC 5.4.2.10). Catalysed by phosphoglucosamine mutase: A4V08_13165.
3. alpha-D-Glucosamine 1-phosphate <=> N-Acetyl-alpha-D-glucosamine 1-phosphate. Acetyl-CoA + alpha-D-Glucosamine 1-phosphate <=> CoA + N-Acetyl-alpha-D-glucosamine 1-phosphate (R05332, EC 2.3.1.157). Catalysed by bifunctional UDP-N-acetylglucosamine pyrophosphorylase / glucosamine-1-phosphate N-acetyltransferase: A4V08_01675.
4. N-Acetyl-alpha-D-glucosamine 1-phosphate <=> UDP-N-acetyl-alpha-D-glucosamine. UTP + N-Acetyl-alpha-D-glucosamine 1-phosphate <=> Diphosphate + UDP-N-acetyl-alpha-D-glucosamine (R00416, EC 2.7.7.23). Catalysed by bifunctional UDP-N-acetylglucosamine pyrophosphorylase / glucosamine-1-phosphate N-acetyltransferase: A4V08_01675.
5. UDP-N-acetyl-alpha-D-glucosamine <=> UDP-N-acetyl-3-(1-carboxyvinyl)-D-glucosamine. Phosphoenolpyruvate + UDP-N-acetyl-alpha-D-glucosamine <=> UDP-N-acetyl-3-(1-carboxyvinyl)-D-glucosamine + Orthophosphate (R00660, EC 2.5.1.7). Catalysed by UDP-N-acetylglucosamine 1-carboxyvinyltransferase: A4V08_17680, A4V08_32750.
6. UDP-N-acetyl-3-(1-carboxyvinyl)-D-glucosamine <=> UDP-N-acetylmuramate. UDP-N-acetylmuramate + NAD+ <=> UDP-N-acetyl-3-(1-carboxyvinyl)-D-glucosamine + NADH + H+ (R03191, EC 1.3.1.98). Catalysed by UDP-N-acetylmuramate dehydrogenase: A4V08_04135. Alternatively: UDP-N-acetylmuramate + NADP+ <=> UDP-N-acetyl-3-(1-carboxyvinyl)-D-glucosamine + NADPH + H+ (R03192, EC 1.3.1.98). Catalysed by UDP-N-acetylmuramate dehydrogenase: A4V08_04135.

Tryptophan biosynthesis, chorismate => tryptophan (module M00023, complete in this genome):
1. Chorismate <=> Anthranilate. Chorismate + Ammonia <=> Anthranilate + Pyruvate + H2O (R00985, EC 4.1.3.27). Catalysed by anthranilate synthase component I: A4V08_14710; anthranilate synthase component II: A4V08_14705. Alternatively: Chorismate + L-Glutamine <=> Anthranilate + Pyruvate + L-Glutamate (R00986, EC 4.1.3.27). Catalysed by anthranilate synthase component I: A4V08_14710; anthranilate synthase component II: A4V08_14705.
2. Anthranilate <=> N-(5-Phospho-D-ribosyl)anthranilate. N-(5-Phospho-D-ribosyl)anthranilate + Diphosphate <=> Anthranilate + 5-Phospho-alpha-D-ribose 1-diphosphate (R01073, EC 2.4.2.18). Catalysed by anthranilate phosphoribosyltransferase: A4V08_14700.
3. N-(5-Phospho-D-ribosyl)anthranilate <=> 1-(2-Carboxyphenylamino)-1-deoxy-D-ribulose 5-phosphate (R03509, EC 5.3.1.24). Catalysed by phosphoribosylanthranilate isomerase: A4V08_14690.
4. 1-(2-Carboxyphenylamino)-1-deoxy-D-ribulose 5-phosphate <=> Indoleglycerol phosphate. 1-(2-Carboxyphenylamino)-1-deoxy-D-ribulose 5-phosphate <=> Indoleglycerol phosphate + CO2 + H2O (R03508, EC 4.1.1.48). Catalysed by indole-3-glycerol phosphate synthase: A4V08_14695.
5. Indoleglycerol phosphate <=> L-Tryptophan. L-Serine + Indoleglycerol phosphate <=> L-Tryptophan + D-Glyceraldehyde 3-phosphate + H2O (R02722, EC 4.2.1.20). Catalysed by tryptophan synthase alpha chain: A4V08_14680; tryptophan synthase beta chain: A4V08_14685.

Ornithine biosynthesis, glutamate => ornithine (module M00028, complete in this genome):
1. L-Glutamate <=> N-Acetyl-L-glutamate. Acetyl-CoA + L-Glutamate <=> CoA + N-Acetyl-L-glutamate (R00259, EC 2.3.1.1). Catalysed by glutamate N-acetyltransferase / amino-acid N-acetyltransferase: A4V08_09080; N-acetylglutamate synthase: A4V08_09085.
2. N-Acetyl-L-glutamate <=> N-Acetyl-L-glutamate 5-phosphate. ATP + N-Acetyl-L-glutamate <=> ADP + N-Acetyl-L-glutamate 5-phosphate (R02649, EC 2.7.2.8). Catalysed by acetylglutamate kinase: A4V08_09075.
3. N-Acetyl-L-glutamate 5-phosphate <=> N-Acetyl-L-glutamate 5-semialdehyde. N-Acetyl-L-glutamate 5-semialdehyde + Orthophosphate + NADP+ <=> N-Acetyl-L-glutamate 5-phosphate + NADPH + H+ (R03443, EC 1.2.1.38). Catalysed by N-acetyl-gamma-glutamyl-phosphate reductase: A4V08_09090.
4. N-Acetyl-L-glutamate 5-semialdehyde <=> N-Acetylornithine. N-Acetylornithine + 2-Oxoglutarate <=> N-Acetyl-L-glutamate 5-semialdehyde + L-Glutamate (R02283, EC 2.6.1.11). Catalysed by acetylornithine/N-succinyldiaminopimelate aminotransferase: A4V08_09070.
5. N-Acetylornithine <=> L-Ornithine. N-Acetylornithine + H2O <=> Acetate + L-Ornithine (R00669, EC 3.5.1.16). Catalysed by acetylornithine deacetylase: A4V08_10595. Alternatively: N-Acetylornithine + L-Glutamate <=> L-Ornithine + N-Acetyl-L-glutamate (R02282, EC 2.3.1.35). Catalysed by glutamate N-acetyltransferase / amino-acid N-acetyltransferase: A4V08_09080.

De novo pyrimidine biosynthesis, glutamine (+ PRPP) => UMP (module M00051, complete in this genome):
1. L-Glutamine <=> Carbamoyl phosphate. 2 ATP + L-Glutamine + HCO3- + H2O <=> 2 ADP + Orthophosphate + L-Glutamate + Carbamoyl phosphate (R00575, EC 6.3.5.5). Catalysed by carbamoyl-phosphate synthase large subunit: A4V08_13105, A4V08_26275; carbamoyl-phosphate synthase small subunit: A4V08_26270.
2. Carbamoyl phosphate <=> N-Carbamoyl-L-aspartate. Carbamoyl phosphate + L-Aspartate <=> Orthophosphate + N-Carbamoyl-L-aspartate (R01397, EC 2.1.3.2). Catalysed by aspartate carbamoyltransferase catalytic subunit: A4V08_02450; aspartate carbamoyltransferase regulatory subunit: A4V08_02455.
3. N-Carbamoyl-L-aspartate <=> (S)-Dihydroorotate. (S)-Dihydroorotate + H2O <=> N-Carbamoyl-L-aspartate (R01993, EC 3.5.2.3). Catalysed by dihydroorotase: A4V08_00330, A4V08_06055, A4V08_19075.
4. (S)-Dihydroorotate <=> Orotate. (S)-Dihydroorotate + NAD+ <=> Orotate + H+ + NADH (R01869, EC 1.3.1.14). Catalysed by dihydroorotate dehydrogenase electron transfer subunit: A4V08_00345, A4V08_30800; dihydroorotate dehydrogenase (NAD+) catalytic subunit: A4V08_00350, A4V08_30805.
5. Orotate + 5-Phospho-alpha-D-ribose 1-diphosphate <=> Orotidine 5'-phosphate. Orotidine 5'-phosphate + Diphosphate <=> Orotate + 5-Phospho-alpha-D-ribose 1-diphosphate (R01870, EC 2.4.2.10). Catalysed by orotate phosphoribosyltransferase: A4V08_30810.
6. Orotidine 5'-phosphate <=> UMP. Orotidine 5'-phosphate <=> UMP + CO2 (R00965, EC 4.1.1.23). Catalysed by orotidine-5'-phosphate decarboxylase: A4V08_30795.

Adenine ribonucleotide degradation, AMP => Urate (module M00958, complete in this genome):
1. AMP <=> IMP. Reaction R00181. No gene is listed for this step.
2. IMP <=> Inosine. IMP + H2O <=> Inosine + Orthophosphate (R01126, EC 3.1.3.5). Catalysed by 5'-nucleotidase: A4V08_03815; 5'-nucleotidase / UDP-sugar diphosphatase: A4V08_17670.
3. From the substrate of step 1: AMP <=> Adenosine. AMP + H2O <=> Adenosine + Orthophosphate (R00183, EC 3.1.3.5). Catalysed by 5'-nucleotidase: A4V08_03815; 5'-nucleotidase / UDP-sugar diphosphatase: A4V08_17670.
4. Adenosine <=> Inosine. Adenosine + H2O <=> Inosine + Ammonia (R01560, EC 3.5.4.4). Catalysed by purine-nucleoside/S-methyl-5'-thioadenosine phosphorylase / adenosine deaminase: A4V08_34585.
5. Inosine <=> Hypoxanthine. Inosine + Orthophosphate <=> Hypoxanthine + alpha-D-Ribose 1-phosphate (R01863, EC 2.4.2.1). Catalysed by purine-nucleoside phosphorylase: A4V08_19220; purine-nucleoside phosphorylase: A4V08_01700, A4V08_20690; purine-nucleoside/S-methyl-5'-thioadenosine phosphorylase / adenosine deaminase: A4V08_34585.
6. Hypoxanthine <=> Xanthine. Hypoxanthine + NAD+ + H2O <=> Xanthine + NADH + H+ (R01768, EC 1.17.1.4). Catalysed by xanthine dehydrogenase molybdenum-binding subunit: A4V08_09010; xanthine dehydrogenase FAD-binding subunit: A4V08_05785, A4V08_09005, A4V08_20655; xanthine dehydrogenase iron-sulfur-binding subunit: A4V08_05790, A4V08_09000.
7. Xanthine <=> Urate. Xanthine + NAD+ + H2O <=> Urate + NADH + H+ (R02103, EC 1.17.1.4). Catalysed by xanthine dehydrogenase molybdenum-binding subunit: A4V08_09010; xanthine dehydrogenase FAD-binding subunit: A4V08_05785, A4V08_09005, A4V08_20655; xanthine dehydrogenase iron-sulfur-binding subunit: A4V08_05790, A4V08_09000.

Glucuronate degradation, glucuronate => pyruvate + glyceraldehyde-3P (module M00061, complete in this genome):
1. D-Glucuronate <=> D-Fructuronate (R01482, EC 5.3.1.12). Catalysed by glucuronate isomerase: A4V08_04900, A4V08_30790.
2. D-Fructuronate <=> D-Mannonate. D-Mannonate + NAD+ <=> D-Fructuronate + NADH + H+ (R02454, EC 1.1.1.57). Catalysed by fructuronate reductase: A4V08_04155.
